One subsystem of SRR9206066.asm1 (Gibbons-Lab/2021_microbiome_course_data), a genome-scale metabolic model of an organism or community that the file does not name: 9 reactions and 14 genes.
The model file names no subsystems; reactions are grouped by the subsystem or pathway that their identifiers have in BiGG, VMH, KEGG or MetaCyc, so a group may be only a fragment of its pathway.

1. Alanine racemase, EC 5.1.1.1
   L-Alanine <=> D-Alanine  (cytosol)
   Genes: k141_38_70 or k141_51_664

2. L-alanine transaminase, EC 2.6.1.2
   2-Oxoglutarate + L-Alanine <=> L-Glutamate + Pyruvate  (cytosol)
   Genes: k141_20_6 or k141_23_26 or k141_51_392 or k141_61_38

3. Aspartate transaminase, EC 2.6.1.1
   2-Oxoglutarate + L-Aspartate <=> L-Glutamate + Oxaloacetate  (cytosol)
   Genes: k141_27_9 or k141_51_392 or k141_61_38

4. L-asparaginase, EC 3.5.1.1, 3.5.1.38, 3.5.5.4
   L-Asparagine + H2O => L-Aspartate + Ammonium  (periplasm)
   Genes: k141_29_14 or k141_39_247

5. L-asparaginase, EC 3.5.1.1, 3.5.1.38, 3.5.5.4
   L-Asparagine + H2O => L-Aspartate + Ammonium  (cytosol)
   Genes: k141_29_14 or k141_30_98 or k141_39_247

6. Asparagine synthase (glutamine-hydrolysing), EC 6.3.5.4
   L-Aspartate + ATP + L-Glutamine + H2O => AMP + L-Asparagine + L-Glutamate + H+ + Diphosphate  (cytosol)
   Genes: k141_30_98 or k141_39_226

7. Asparagine synthetase, EC 6.3.1.1, 6.3.5.4
   L-Aspartate + ATP + Ammonium => AMP + L-Asparagine + H+ + Diphosphate  (cytosol)
   Genes: k141_29_14 or k141_34_99 or k141_39_226

8. L-aspartate oxidase, EC 1.4.3.16, 1.4.3.2
   L-Aspartate + H2O + O2 => Hydrogen peroxide + Ammonium + Oxaloacetate  (cytosol)
   Genes: k141_44_15

9. L-aspartase, EC 4.3.1.1
   L-Aspartate => Fumarate + Ammonium  (cytosol)
   Genes: k141_29_16

Genes: k141_38_70, k141_51_664, k141_20_6, k141_23_26, k141_51_392, k141_61_38, k141_29_14, k141_30_98, k141_39_247, k141_39_226, k141_34_99, k141_44_15, k141_29_16, k141_27_9

Subsystem: Alanine and Aspartate Metabolism